Glycine, serine, alanine, and threonine metabolism in Escherichia coli KTE102
Subsystem of AGORA2 Escherichia coli KTE102, a genome-scale metabolic model of Escherichia coli KTE102, version 2.01. It holds 21 reactions and 37 genes.

1. aspartate kinase, irreversible
   L-aspartate + ATP -> 4-Phospho-L-aspartate + ADP  (cytosol)
   Genes: 1182701.3.1465.peg or 1182701.3.877.peg or 1182701.3.969.peg

2. aspartate-semialdehyde dehydrogenase, EC 1.2.1.11
   L-Aspartate 4-semialdehyde + NADP+ + phosphate <-> 4-Phospho-L-aspartate + H+ + NADPH  (cytosol)
   Genes: 1182701.3.316_2.peg or 1182701.3.3874_2.peg

3. choline dehydrogenase, EC 1.1.1.-, 1.1.1.1
   Choline + NAD+ -> betaine aldehyde + H+ + NADH  (cytosol)
   Genes: A1WO_RS14705 or (WP_024191444.1 or WP_000855625.1 or A1WO_RS08965 or A1WO_RS09980 or A1WO_RS16490 or A1WO_RS0122995)

4. betaine-aldehyde dehydrogenase, EC 1.2.1.8
   betaine aldehyde + H2O + NAD+ -> glycine betaine + 2 H+ + NADH  (cytosol)
   Genes: A1WO_RS14700

5. betaine-aldehyde dehydrogenase, EC 1.2.1.8
   betaine aldehyde + H2O + NADP+ -> glycine betaine + 2 H+ + NADPH  (cytosol)
   Genes: A1WO_RS14700

6. homoserine dehydrogenase (NADH), EC 1.1.1.3
   L-homoserine + NAD+ <-> L-Aspartate 4-semialdehyde + H+ + NADH  (cytosol)
   Genes: 1182701.3.1465_1.peg or 1182701.3.877_1.peg

7. homoserine dehydrogenase (NADPH), EC 1.1.1.3
   L-homoserine + NADP+ <-> L-Aspartate 4-semialdehyde + H+ + NADPH  (cytosol)
   Genes: 1182701.3.1465.peg or 1182701.3.877.peg

8. homoserine kinase, EC 2.7.1.39
   ATP + L-homoserine -> ADP + H+ + O-phosphonato-L-homoserine(2-)  (cytosol)
   Genes: 1182701.3.1466_6.peg

9. Threonine Synthase, EC 4.2.3.1
   H2O + O-phosphonato-L-homoserine(2-) -> phosphate + L-threonine  (cytosol)
   Genes: 1182701.3.1467.peg

10. Threonine aldolase
   L-threonine -> Acetaldehyde + Glycine  (cytosol)
   Genes: 1182701.3.2286.peg

11. glycine-cleavage complex, EC 1.4.4.2
   Glycine + H+ + Lipoylprotein -> S-Aminomethyldihydrolipoylprotein + CO2  (cytosol)
   Genes: A1WO_RS01870 or WP_016244539.1

12. glycine cleavage complex, EC 2.1.2.10
   S-Aminomethyldihydrolipoylprotein + 5,6,7,8-Tetrahydrofolate -> Dihydrolipolprotein + 5,10-Methylenetetrahydrofolate + Ammonium  (cytosol)
   Genes: (A1WO_RS01860 and A1WO_RS01865) or (A1WO_RS03795 or WP_001028614.1)

13. glycine-cleavage complex, EC 1.8.1.4
   Dihydrolipolprotein + NAD+ -> H+ + Lipoylprotein + NADH  (cytosol)
   Genes: A1WO_RS15405 or (A1WO_RS01865 and A1WO_RS01870) or (unknown gene and A1WO_RS01865 and unknown gene)

14. Glycine Hydroxymethyltransferase, Reversible, EC 2.1.2.1
   L-serine + 5,6,7,8-Tetrahydrofolate <-> Glycine + H2O + 5,10-Methylenetetrahydrofolate  (cytosol)
   Genes: 1182701.3.4087.peg

15. glycine C-acetyltransferase, EC 2.3.1.29
   Acetyl-CoA + Glycine <-> L-2-amino-3-oxobutanoic acid + CoA  (cytosol)
   Genes: 1182701.3.519_4.peg

16. L-threonine dehydrogenase, EC 1.1.1.103
   NAD+ + L-threonine -> L-2-amino-3-oxobutanoic acid + H+ + NADH  (cytosol)
   Genes: 1182701.3.518.peg

17. L-Threonine Deaminase, EC 4.3.1.19
   L-threonine -> 2-Oxobutanoate + Ammonium  (cytosol)
   Genes: 1182701.3.4659_2.peg or 1182701.3.707_3.peg

18. O-carbamoyl-L-serine ammonia-lyase (decarboxylating; pyruvate-forming)
   H2O + H+ + O-Carbamoyl-L-serine <-> CO2 + 2 Ammonium + Pyruvate  (cytosol)
   Genes: WP_024191502.1 or WP_016245046.1

19. Phosphoserine Transaminase, EC 2.6.1.52
   3-phosphonatooxypyruvate(3-) + L-glutamate -> 2-Oxoglutarate + O-Phospho-L-serine  (cytosol)
   Genes: 1182701.3.2326_2.peg

20. Phosphoserine Phosphatase (L-Serine), EC 3.1.3.3
   H2O + O-Phospho-L-serine -> phosphate + L-serine  (cytosol)
   Genes: 1182701.3.1448_4.peg or 1182701.3.3696_4.peg

21. d_Serine deaminase, EC 4.3.1.18
   D-serine -> Ammonium + Pyruvate  (cytosol)
   Genes: WP_000426427.1 or A1WO_RS04425